One subsystem of P1_B6 (Mvgnu/glyclact), a genome-scale metabolic model of an organism or community that the file does not name: 29 reactions and 1 gene.
The model file names no subsystems; reactions are grouped by the subsystem or pathway that their identifiers have in BiGG, VMH, KEGG or MetaCyc, so a group may be only a fragment of its pathway.

reaction | equation | compartment | EC | gene rule | PMID
MNXR19104 | Chsterol c + Nicotinamide adenine dinucleotide => Cholest-4-en-3-one + H+ + Nicotinamide adenine dinucleotide - reduced | cytosol | - | ODOCAPHA_02061 | -
MNXR19061 | Cholest-4-en-3-one + Nicotinamide adenine dinucleotide - reduced + O2 => H+ + H2O + 26-Hydroxycholest-4-en-3-one + Nicotinamide adenine dinucleotide | cytosol | - | - | -
CYP2 | 26-Hydroxycholest-4-en-3-one + Nicotinamide adenine dinucleotide => H+ + Nicotinamide adenine dinucleotide - reduced + 26-Oxocholest-4-en-3-one | cytosol | - | - | -
CYP3 | H+ + Nicotinamide adenine dinucleotide - reduced + O2 + 26-Oxocholest-4-en-3-one => 26-Carboxycholest-4-en-3-one + H2O + Nicotinamide adenine dinucleotide | cytosol | - | - | -
MNXR86378 | ATP + 26-Carboxycholest-4-en-3-one + Coenzyme A + 3 H+ => ADP + CoA-cholest-4-en-3-one C8 side chain + Phosphate | cytosol | - | - | -
MNXR87732 | CoA-cholest-4-en-3-one C8 side chain + Flavin adenine dinucleotide oxidized => CoA-24-ene-cholest-4-en-3-one C8 side chain + Flavin adenine dinucleotide reduced | cytosol | - | - | -
ECHA191 | CoA-24-ene-cholest-4-en-3-one C8 side chain + H2O <=> CoA-24-hydroxy-cholest-4-en-3-one C8 side chain | cytosol | - | - | -
FADB2 | CoA-24-hydroxy-cholest-4-en-3-one C8 side chain + Nicotinamide adenine dinucleotide => H+ + Nicotinamide adenine dinucleotide - reduced + CoA-24-one-cholest-4-en-3-one C8 side chain | cytosol | - | - | -
MNXR76950 | Coenzyme A + CoA-24-one-cholest-4-en-3-one C8 side chain => CoA-cholest-4-en-3-one C5 side chain + Propanoyl-CoA | cytosol | - | - | -
MNXR87732 | CoA-cholest-4-en-3-one C5 side chain + Flavin adenine dinucleotide oxidized => CoA-22-ene-cholest-4-en-3-one C5 side chain + Flavin adenine dinucleotide reduced | cytosol | - | - | -
ECHA192 | CoA-22-ene-cholest-4-en-3-one C5 side chain + H2O <=> CoA-22-hydroxy-cholest-4-en-3-one C5 side chain | cytosol | - | - | -
FADB3 | CoA-22-hydroxy-cholest-4-en-3-one C5 side chain + Nicotinamide adenine dinucleotide => H+ + Nicotinamide adenine dinucleotide - reduced + CoA-22-one-cholest-4-en-3-one C5 side chain | cytosol | - | - | -
MNXR22325 | Coenzyme A + CoA-22-one-cholest-4-en-3-one C5 side chain => Acetyl-CoA + CoA-cholest-4-en-3-one C3 side chain | cytosol | - | - | -
MNXR87738 | CoA-cholest-4-en-3-one C3 side chain + Flavin adenine dinucleotide oxidized + H+ => CoA-20-ene-cholest-4-en-3-one C5 side chain + Flavin adenine dinucleotide reduced | cytosol | - | - | -
ECHA193 | CoA-20-ene-cholest-4-en-3-one C5 side chain + H2O <=> CoA-20-hydroxy-cholest-4-en-3-one C5 side chain | cytosol | - | - | -
MNXR76960 | CoA-20-hydroxy-cholest-4-en-3-one C5 side chain => Androst-4-ene-3,17-dione + 4 H+ + Propanoyl-CoA | cytosol | - | - | -
MNXR85993 | Androst-4-ene-3,17-dione + Nicotinamide adenine dinucleotide => Androsta-1,4-diene-3,17-dione + H+ + Nicotinamide adenine dinucleotide - reduced | cytosol | - | - | -
R09860 | Androsta-1,4-diene-3,17-dione + H+ + Nicotinamide adenine dinucleotide - reduced + O2 => 9alpha-Hydroxyandrosta-1,4-diene-3,17-dione + H2O + Nicotinamide adenine dinucleotide | cytosol | - | - | -
MNXR19078 | 9alpha-Hydroxyandrosta-1,4-diene-3,17-dione => Secophenol | cytosol | - | - | -
MNXR75761 | Secophenol + Reduced FMN + O2 => 3,4-Dihydroxy-9,10-secoandrosta-1,3,5(10)-triene-9,17-dione + FMN C17H19N4O9P + H2O | cytosol | - | - | -
R04597 | 3,4-Dihydroxy-9,10-secoandrosta-1,3,5(10)-triene-9,17-dione + O2 => 9,10-disecoandrosta-1(10),2-dien-4-oate | cytosol | - | - | -
MNXR76953 | 9,10-disecoandrosta-1(10),2-dien-4-oate + H2O => (2Z,4Z)-2-Hydroxyhexa-2,4-dienoic acid + 3-[(3aS,4S,7aS)-7a-Methyl-1,5-dioxo-octahydro-1H-inden-4-yl]propanoic acid | cytosol | - | - | -
R09960 | H2O + (2Z,4Z)-2-Hydroxyhexa-2,4-dienoic acid => 4-Hydroxy-2-oxohexanoic acid + H+ | cytosol | - | - | -
HIPA | H+ + 3-[(3aS,4S,7aS)-7a-Methyl-1,5-dioxo-octahydro-1H-inden-4-yl]propanoic acid + Nicotinamide adenine dinucleotide - reduced => 3-[(3aS,4S,7aS)-7a-Methyl-1-hydroxy-5-oxo-octahydro-1H-inden-4-yl]propanoic acid + Nicotinamide adenine dinucleotide | cytosol | - | - | -
IPDAB | 3-[(3aS,4S,7aS)-7a-Methyl-1-hydroxy-5-oxo-octahydro-1H-inden-4-yl]propanoic acid + ATP + Coenzyme A + 3 H+ => 5-hydroxy-3-[(3aS,4S,5R,7aS)-7a-methyl-1,5-dioxo-octahydro-1H-inden-4-yl]propanoyl-CoA + AMP + Diphosphate | cytosol | - | - | -
MNXR87739 | 5-hydroxy-3-[(3aS,4S,5R,7aS)-7a-methyl-1,5-dioxo-octahydro-1H-inden-4-yl]propanoyl-CoA + Flavin adenine dinucleotide oxidized => Flavin adenine dinucleotide reduced + (2E)-3-[(3aS,4S,5R,7aS)-5-hydroxy-7a-methyl-1-oxo-octahydro-1H-inden-4-yl]prop-2-enoyl-CoA | cytosol | - | - | -
MNXR84970 | H2O + (2E)-3-[(3aS,4S,5R,7aS)-5-hydroxy-7a-methyl-1-oxo-octahydro-1H-inden-4-yl]prop-2-enoyl-CoA => 3-[(3aS,4S,5R,7aS)-5-hydroxy-7a-methyl-1-oxo-octahydro-1H-inden-4-yl]-3-hydroxypropanoyl-CoA | cytosol | - | - | -
MNXR22345 | 3-[(3aS,4S,5R,7aS)-5-hydroxy-7a-methyl-1-oxo-octahydro-1H-inden-4-yl]-3-hydroxypropanoyl-CoA + Nicotinamide adenine dinucleotide => H+ + 3-[(3aS,4S,5R,7aS)-5-hydroxy-7a-methyl-1-oxo-octahydro-1H-inden-4-yl]-3-oxopropanoyl-CoA + Nicotinamide adenine dinucleotide - reduced | cytosol | - | - | -
HIAA | H2O + 3-[(3aS,4S,5R,7aS)-5-hydroxy-7a-methyl-1-oxo-octahydro-1H-inden-4-yl]-3-oxopropanoyl-CoA => Acetyl-CoA + 3-[(3aS,4S,5R,7aS)-5-hydroxy-7a-methyl-1-oxo-octahydro-1H-indene-4-carboxylate | cytosol | - | - | -

Subsystem: Cholesterol degradation